One subsystem of EMBL GEMs Lachnoanaerobaculum saburreum DNF00896, a genome-scale metabolic model of Lachnoanaerobaculum saburreum DNF00896: 6 reactions and 5 genes.
The model file names no subsystems; reactions are grouped by the subsystem or pathway that their identifiers have in BiGG, VMH, KEGG or MetaCyc, so a group may be only a fragment of its pathway.

reaction | equation | compartment | EC | gene rule | PMID
Alanine racemase | L-Alanine ⇌ D-Alanine | cytosol | 5.1.1.1 | WP_060931439.1 | -
L-alanine transaminase | 2-Oxoglutarate + L-Alanine ⇌ L-Glutamate + Pyruvate | cytosol | 2.6.1.2 | WP_060930489.1 | -
Aspartate semialdehyde dehydrogenase  irreversible | 4-Phospho-L-aspartate + H+ + NADPH → L-Aspartate 4-semialdehyde + NADP+ + Phosphate | cytosol | 1.2.1.11 | WP_009445424.1 | -
L-asparaginase | L-Asparagine + H2O → L-Aspartate + Ammonium | cytosol | 3.5.1.38 | WP_060932222.1 | -
Asparagine synthetase | L-Aspartate + ATP + Ammonium → AMP + L-Asparagine + H+ + Diphosphate | cytosol | 6.3.1.1 | WP_060930896.1 | -
L-aspartate oxidase | L-Aspartate + H2O + O2 → Hydrogen peroxide + Ammonium + Oxaloacetate | cytosol | 1.4.3.2 | - | -

Subsystem: Alanine and Aspartate Metabolism